1249656.3 (emmamglass/Bacterial_Pathogens_GENRE_Database): Benzoate degradation
Organism: Ehrlichia chaffeensis str. Wakulla
3 reactions and 3 genes.
The model file names no subsystems; reactions are grouped by the subsystem or pathway that their identifiers have in BiGG, VMH, KEGG or MetaCyc, so a group may be only a fragment of its pathway.
Gene identifiers with a prefix, such as ech:ECH_0368, appear to be sequence matches in KEGG and can belong to other species.

1. Protocatechuate:oxygen 3,4-oxidoreductase (decyclizing), EC 1.13.11.3
   Protocatechuate + O2 -> 3-Carboxy-cis,cis-muconate + 2 H+  (cytosol)
   Genes: ech:ECH_0368

2. 3-hydroxypimeloyl-CoA:NAD+ oxidoreductase, EC 1.1.1.259
   3-Hydroxypimelyl-CoA + NAD <-> 3-Ketopimelyl-CoA + NADH + H+  (cytosol)
   Genes: ech:ECH_0585

3. 4-Carboxymethylbut-3-en-4-olide enol-lactonohydrolase, EC 3.1.1.24
   3-oxoadipate-enol-lactone + H2O <-> 3-Oxoadipate + H+  (cytosol)
   Genes: pre:PCA10_17250